MetaCyc:pyrimidine deoxyribonucleotide phosphorylation in Arabidopsis thaliana
Subsystem of Model Exported from COBRA Toolbox (emilpaulitz/PCM), a genome-scale metabolic model of Arabidopsis thaliana. It holds 3 reactions and 3 genes.

1. ATP:dCDP phosphotransferase, EC 2.7.4.6
   Adenosine 5-triphosphate + H+, proton + dCDP <-> Adenosine 5-diphosphate + dCTP  (chloroplast)
   Genes: NDPK3 [At4g11010] or NDPK2 [At5g63310] or AT4G23900 [At4g23900]

2. ATP:dTDP phosphotransferase, EC 2.7.4.6
   Adenosine 5-triphosphate + H+, proton + dTDP <-> Adenosine 5-diphosphate + dTTP  (chloroplast)
   Genes: NDPK3 [At4g11010] or NDPK2 [At5g63310] or AT4G23900 [At4g23900]

3. ATP:dTMP phosphotransferase, EC 2.7.4.12, 2.7.4.9
   Adenosine 5-triphosphate + H+, proton + dTMP -> Adenosine 5-diphosphate + dTDP  (chloroplast)
   Note: Imported from aragem model, gpr from Uniprot

Genes: NDPK3, NDPK2, AT4G23900